Pathway: Peptidoglycan biosynthesis - Synechococcus sp. JA-2-3B'a(2-13)
KEGG pathway cyb00550
Organism: Synechococcus sp. JA-2-3B'a(2-13) (Prokaryotes > Bacteria > Cyanobacteriota > Synechococcus)
Genes are placed on KEGG's reference pathway by orthology. The organism may not use every step.
Class: Metabolism > Glycan biosynthesis and metabolism

Peptidoglycan is a macromolecule made of long aminosugar strands cross-linked by short peptides. It forms the cell wall in bacteria surrounding the cytoplasmic membrane. The glycan strands are typically comprised of repeating N-acetylglucosamine (GlcNAc) and N-acetylmuramic acid (MurNAc) disaccharides. Each MurNAc is linked to a peptide of three to five amino acid residues. Disaccharide subunits are first assembled on the cytoplasmic side of the bacterial membrane on a polyisoprenoid anchor (lipid I and II). Polymerization of disaccharide subunits by transglycosylases and cross-linking of glycan strands by transpeptidases occur on the other side of the membrane. Bacterial cell wall biosynthesis inhibitors form a major class of antibiotics.

Reactions:
UDP-N-acetyl-alpha-D-glucosamine => UDP-N-acetyl-3-(1-carboxyvinyl)-D-glucosamine. Phosphoenolpyruvate + UDP-N-acetyl-alpha-D-glucosamine <=> UDP-N-acetyl-3-(1-carboxyvinyl)-D-glucosamine + Orthophosphate (R00660, EC 2.5.1.7). Catalysed by UDP-N-acetylglucosamine 1-carboxyvinyltransferase: murA (CYB_0095).
UDP-N-acetyl-3-(1-carboxyvinyl)-D-glucosamine => UDP-N-acetylmuramate. UDP-N-acetylmuramate + NAD+ <=> UDP-N-acetyl-3-(1-carboxyvinyl)-D-glucosamine + NADH + H+ (R03191, EC 1.3.1.98). Catalysed by UDP-N-acetylmuramate dehydrogenase: murB (CYB_1560).
UDP-N-acetylmuramate => UDP-N-acetylmuramoyl-L-alanine. ATP + UDP-N-acetylmuramate + L-Alanine <=> ADP + Orthophosphate + UDP-N-acetylmuramoyl-L-alanine (R03193, EC 6.3.2.8). Catalysed by UDP-N-acetylmuramate--alanine ligase: murC (CYB_1559).
UDP-N-acetylmuramoyl-L-alanine => UDP-N-acetylmuramoyl-L-alanyl-D-glutamate. ATP + UDP-N-acetylmuramoyl-L-alanine + D-Glutamate <=> ADP + Orthophosphate + UDP-N-acetylmuramoyl-L-alanyl-D-glutamate (R02783, EC 6.3.2.9). Catalysed by UDP-N-acetylmuramoylalanine--D-glutamate ligase: murD (CYB_0292).
UDP-N-acetylmuramoyl-L-alanyl-gamma-D-glutamyl-L-lysine + D-Alanyl-D-alanine => UDPMurNAc(oyl-L-Ala-D-gamma-Glu-L-Lys-D-Ala-D-Ala). ATP + UDP-N-acetylmuramoyl-L-alanyl-gamma-D-glutamyl-L-lysine + D-Alanyl-D-alanine <=> ADP + Orthophosphate + UDPMurNAc(oyl-L-Ala-D-gamma-Glu-L-Lys-D-Ala-D-Ala) (R04573, EC 6.3.2.10). Catalysed by UDP-N-acetylmuramoyl-tripeptide--D-alanyl-D-alanine ligase: murF (CYB_2039).
UDPMurNAc(oyl-L-Ala-D-gamma-Glu-L-Lys-D-Ala-D-Ala) + di-trans,poly-cis-Undecaprenyl phosphate => MurAc(oyl-L-Ala-D-gamma-Glu-L-Lys-D-Ala-D-Ala)-diphospho-undecaprenol. UDPMurNAc(oyl-L-Ala-D-gamma-Glu-L-Lys-D-Ala-D-Ala) + di-trans,poly-cis-Undecaprenyl phosphate <=> UMP + MurAc(oyl-L-Ala-D-gamma-Glu-L-Lys-D-Ala-D-Ala)-diphospho-undecaprenol (R05629, EC 2.7.8.13). Catalysed by phospho-N-acetylmuramoyl-pentapeptide-transferase: mraY (CYB_1146).
MurAc(oyl-L-Ala-D-gamma-Glu-L-Lys-D-Ala-D-Ala)-diphospho-undecaprenol => Undecaprenyl-diphospho-N-acetylmuramoyl-(N-acetylglucosamine)-L-alanyl-gamma-D-glutamyl-L-lysyl-D-alanyl-D-alanine. MurAc(oyl-L-Ala-D-gamma-Glu-L-Lys-D-Ala-D-Ala)-diphospho-undecaprenol + UDP-N-acetyl-alpha-D-glucosamine <=> Undecaprenyl-diphospho-N-acetylmuramoyl-(N-acetylglucosamine)-L-alanyl-gamma-D-glutamyl-L-lysyl-D-alanyl-D-alanine + UDP (R05662, EC 2.4.1.227). Catalysed by UDP-N-acetylglucosamine--N-acetylmuramyl-(pentapeptide) pyrophosphoryl-undecaprenol N-acetylglucosamine transferase: murG (CYB_2152).
UDP-N-acetylmuramoyl-L-alanyl-D-glutamate => UDP-N-acetylmuramoyl-L-alanyl-gamma-D-glutamyl-meso-2,6-diaminopimelate. ATP + UDP-N-acetylmuramoyl-L-alanyl-D-glutamate + meso-2,6-Diaminoheptanedioate <=> ADP + Orthophosphate + UDP-N-acetylmuramoyl-L-alanyl-gamma-D-glutamyl-meso-2,6-diaminopimelate (R02788, EC 6.3.2.13). Catalysed by UDP-N-acetylmuramoyl-L-alanyl-D-glutamate--2,6-diaminopimelate ligase: murE (CYB_1235).
UDP-N-acetylmuramoyl-L-alanyl-gamma-D-glutamyl-meso-2,6-diaminopimelate + D-Alanyl-D-alanine => UDP-N-acetylmuramoyl-L-alanyl-D-glutamyl-6-carboxy-L-lysyl-D-alanyl-D-alanine. ATP + UDP-N-acetylmuramoyl-L-alanyl-gamma-D-glutamyl-meso-2,6-diaminopimelate + D-Alanyl-D-alanine <=> ADP + Orthophosphate + UDP-N-acetylmuramoyl-L-alanyl-D-glutamyl-6-carboxy-L-lysyl-D-alanyl-D-alanine (R04617, EC 6.3.2.10). Catalysed by UDP-N-acetylmuramoyl-tripeptide--D-alanyl-D-alanine ligase: murF.
UDP-N-acetylmuramoyl-L-alanyl-D-glutamyl-6-carboxy-L-lysyl-D-alanyl-D-alanine + di-trans,poly-cis-Undecaprenyl phosphate => Undecaprenyl-diphospho-N-acetylmuramoyl-L-alanyl-D-glutamyl-meso-2,6-diaminopimeloyl-D-alanyl-D-alanine. UDP-N-acetylmuramoyl-L-alanyl-D-glutamyl-6-carboxy-L-lysyl-D-alanyl-D-alanine + di-trans,poly-cis-Undecaprenyl phosphate <=> UMP + Undecaprenyl-diphospho-N-acetylmuramoyl-L-alanyl-D-glutamyl-meso-2,6-diaminopimeloyl-D-alanyl-D-alanine (R05630, EC 2.7.8.13). Catalysed by phospho-N-acetylmuramoyl-pentapeptide-transferase: mraY.
Undecaprenyl-diphospho-N-acetylmuramoyl-L-alanyl-D-glutamyl-meso-2,6-diaminopimeloyl-D-alanyl-D-alanine => Undecaprenyl-diphospho-N-acetylmuramoyl-(N-acetylglucosamine)-L-alanyl-D-glutamyl-meso-2,6-diaminopimeloyl-D-alanyl-D-alanine. Undecaprenyl-diphospho-N-acetylmuramoyl-L-alanyl-D-glutamyl-meso-2,6-diaminopimeloyl-D-alanyl-D-alanine + UDP-N-acetyl-alpha-D-glucosamine <=> Undecaprenyl-diphospho-N-acetylmuramoyl-(N-acetylglucosamine)-L-alanyl-D-glutamyl-meso-2,6-diaminopimeloyl-D-alanyl-D-alanine + UDP (R05032, EC 2.4.1.227). Catalysed by UDP-N-acetylglucosamine--N-acetylmuramyl-(pentapeptide) pyrophosphoryl-undecaprenol N-acetylglucosamine transferase: murG.
UDP-N-acetyl-3-(1-carboxyvinyl)-D-glucosamine => UDP-N-acetylmuramate. UDP-N-acetylmuramate + NADP+ <=> UDP-N-acetyl-3-(1-carboxyvinyl)-D-glucosamine + NADPH + H+ (R03192, EC 1.3.1.98). Catalysed by UDP-N-acetylmuramate dehydrogenase: murB.
D-Alanine <=> D-Alanyl-D-alanine. ATP + 2 D-Alanine <=> ADP + Orthophosphate + D-Alanyl-D-alanine (R01150, EC 6.3.2.4). Catalysed by D-alanine-D-alanine ligase: ddlB (CYB_2109).
trans,trans-Farnesyl diphosphate => di-trans,poly-cis-Undecaprenyl diphosphate. trans,trans-Farnesyl diphosphate + 8 Isopentenyl diphosphate <=> di-trans,poly-cis-Undecaprenyl diphosphate + 8 Diphosphate (R06447, EC 2.5.1.31). Catalysed by undecaprenyl diphosphate synthase: uppS (CYB_1646).
di-trans,poly-cis-Undecaprenyl diphosphate => di-trans,poly-cis-Undecaprenyl phosphate. di-trans,poly-cis-Undecaprenyl diphosphate + H2O <=> di-trans,poly-cis-Undecaprenyl phosphate + Orthophosphate (R05627, EC 3.6.1.27). Catalysed by undecaprenyl-diphosphatase: CYB_2055.

Other genes on the map:
CYB_0293: putative cell division protein FtsW [K03588; EC 2.4.99.28]
CYB_1649: putative rod shape-determining protein RodA [K05837; EC 2.4.99.28]
CYB_0895: penicillin-binding protein [K05515; EC 3.4.16.4]
CYB_0996: penicillin-binding protein [K03587; EC 3.4.16.4]
CYB_1246: penicillin-binding protein [K05364]
CYB_1058: D-alanyl-D-alanine carboxypeptidase [K07260; EC 3.4.17.14]
